Pathway: Microbial metabolism in diverse environments - Pandoraea sputorum (part 1 of 3)
KEGG pathway pspu01120
Organism: Pandoraea sputorum (Prokaryotes > Bacteria > Betaproteobacteria > Pandoraea)
Genes are placed on KEGG's reference pathway by orthology. The organism may not use every step.
Only part of this genome's gene assignments is listed here.
Class: Pathway map

Methylcitrate cycle (module M00982, complete in this genome)
Step 1: Oxaloacetate + Propanoyl-CoA <=> 2-Methylcitrate. 2-Methylcitrate + CoA <=> Propanoyl-CoA + Oxaloacetate + H2O (R00931, EC 2.3.3.5). Catalysed by 2-methylcitrate synthase: NA29_12380.
Step 2: 2-Methylcitrate <=> 2-Methyl-trans-aconitate. 2-Methylcitrate <=> 2-Methyl-trans-aconitate + H2O (R11263, EC 4.2.1.117). Catalysed by 2-methylcitrate dehydratase (2-methyl-trans-aconitate forming): NA29_12385.
Step 3: 2-Methyl-trans-aconitate <=> (Z)-But-2-ene-1,2,3-tricarboxylate (R11264, EC 5.3.3.-). Catalysed by 2-methylaconitate isomerase: NA29_12390.
* Alternative to steps 2-3: 2-Methylcitrate <=> (Z)-But-2-ene-1,2,3-tricarboxylate. 2-Methylcitrate <=> (Z)-But-2-ene-1,2,3-tricarboxylate + H2O (R04424, EC 4.2.1.79). Catalysed by 2-methylcitrate dehydratase: NA29_12395.
Step 4: (Z)-But-2-ene-1,2,3-tricarboxylate <=> (2S,3R)-3-Hydroxybutane-1,2,3-tricarboxylate. (2S,3R)-3-Hydroxybutane-1,2,3-tricarboxylate <=> (Z)-But-2-ene-1,2,3-tricarboxylate + H2O (R04425, EC 4.2.1.99). Catalysed by aconitate hydratase 2 / 2-methylisocitrate dehydratase: NA29_12910.
Step 5: (2S,3R)-3-Hydroxybutane-1,2,3-tricarboxylate <=> Succinate. (2S,3R)-3-Hydroxybutane-1,2,3-tricarboxylate <=> Pyruvate + Succinate (R00409, EC 4.1.3.30). Catalysed by isocitrate/methylisocitrate lyase: NA29_17560; methylisocitrate lyase: NA29_12375.
Step 6: Succinate <=> Fumarate. Quinone + Succinate <=> Hydroquinone + Fumarate (R02164, EC 1.3.5.1). Catalysed by succinate dehydrogenase flavoprotein subunit: NA29_12925, NA29_18990; succinate dehydrogenase iron-sulfur subunit: NA29_18985; succinate dehydrogenase cytochrome b subunit: NA29_12935, NA29_19000; succinate dehydrogenase membrane anchor subunit: NA29_18995.
Step 7: Fumarate <=> (S)-Malate. (S)-Malate <=> Fumarate + H2O (R01082, EC 4.2.1.2). Catalysed by fumarate hydratase, class I: NA29_09200; fumarate hydratase, class II: NA29_04105.
Step 8: (S)-Malate <=> Oxaloacetate. (S)-Malate + NAD+ <=> Oxaloacetate + NADH + H+ (R00342, EC 1.1.1.37). Catalysed by malate dehydrogenase: NA29_19010. Alternatively: (S)-Malate + Quinone <=> Oxaloacetate + Hydroquinone (R00361, EC 1.1.5.4). Catalysed by malate dehydrogenase (quinone): NA29_16105.

Pentose phosphate pathway, non-oxidative phase, fructose-6P => ribose-5P (module M00007, complete in this genome)
Step 1: D-Fructose 6-phosphate + D-Glyceraldehyde 3-phosphate <=> D-Erythrose 4-phosphate + D-Xylulose 5-phosphate (R01067, EC 2.2.1.1). Catalysed by transketolase: NA29_01020.
Step 2: D-Erythrose 4-phosphate + D-Fructose 6-phosphate <=> Sedoheptulose 7-phosphate + D-Glyceraldehyde 3-phosphate. Sedoheptulose 7-phosphate + D-Glyceraldehyde 3-phosphate <=> D-Erythrose 4-phosphate + D-Fructose 6-phosphate (R08575, EC 2.2.1.2). Catalysed by transaldolase: NA29_17980.
Step 3: Sedoheptulose 7-phosphate + D-Glyceraldehyde 3-phosphate <=> D-Ribose 5-phosphate + D-Xylulose 5-phosphate (R01641, EC 2.2.1.1). Catalysed by transketolase: NA29_01020.
Step 4: D-Xylulose 5-phosphate <=> D-Ribulose 5-phosphate. D-Ribulose 5-phosphate <=> D-Xylulose 5-phosphate (R01529, EC 5.1.3.1). Catalysed by ribulose-phosphate 3-epimerase: NA29_01530.
Step 5: D-Ribulose 5-phosphate <=> D-Ribose 5-phosphate. D-Ribose 5-phosphate <=> D-Ribulose 5-phosphate (R01056, EC 5.3.1.6). Catalysed by ribose 5-phosphate isomerase A: NA29_17975.

Entner-Doudoroff pathway, glucose-6P => glyceraldehyde-3P + pyruvate (module M00008, complete in this genome)
Step 1: beta-D-Glucose 6-phosphate <=> D-Glucono-1,5-lactone 6-phosphate. beta-D-Glucose 6-phosphate + NADP+ <=> D-Glucono-1,5-lactone 6-phosphate + NADPH + H+ (R02736, EC 1.1.1.363, 1.1.1.49). Catalysed by glucose-6-phosphate 1-dehydrogenase: NA29_22445.
Step 2: D-Glucono-1,5-lactone 6-phosphate <=> 6-Phospho-D-gluconate. D-Glucono-1,5-lactone 6-phosphate + H2O <=> 6-Phospho-D-gluconate (R02035, EC 3.1.1.31). Catalysed by 6-phosphogluconolactonase: NA29_22440.
Step 3: 6-Phospho-D-gluconate <=> 2-Dehydro-3-deoxy-6-phospho-D-gluconate. 6-Phospho-D-gluconate <=> 2-Dehydro-3-deoxy-6-phospho-D-gluconate + H2O (R02036, EC 4.2.1.12). Catalysed by phosphogluconate dehydratase: NA29_08875, NA29_22450.
Step 4: 2-Dehydro-3-deoxy-6-phospho-D-gluconate <=> D-Glyceraldehyde 3-phosphate + Pyruvate (R05605, EC 4.1.2.14). Catalysed by 2-dehydro-3-deoxyphosphogluconate aldolase / (4S)-4-hydroxy-2-oxoglutarate aldolase: NA29_08880.

Assimilatory nitrate reduction, nitrate => ammonia (module M00531, complete in this genome)
Step 1: Nitrate <=> Nitrite. Nitrite + Acceptor + H2O <=> Nitrate + Reduced acceptor (R00798, EC 1.7.99.-). Catalysed by assimilatory nitrate reductase catalytic subunit: NA29_23260.
Step 2: Nitrite <=> Ammonia. Ammonia + 3 NAD+ + 2 H2O <=> Nitrite + 3 NADH + 3 H+ (R00787, EC 1.7.1.4). Catalysed by nitrite reductase [NAD(P)H] small subunit: NA29_23265; nitrite reductase [NAD(P)H] large subunit: NA29_23270. Alternatively: Ammonia + 3 NADP+ + 2 H2O <=> Nitrite + 3 NADPH + 3 H+ (R00789, EC 1.7.1.4). Catalysed by nitrite reductase [NAD(P)H] small subunit: NA29_23265; nitrite reductase [NAD(P)H] large subunit: NA29_23270.

Salicylate degradation, salicylate => gentisate (module M00638, complete in this genome)
Step 1: Salicylate <=> 2,5-Dihydroxybenzoate. Salicylate + NADH + Oxygen + H+ <=> 2,5-Dihydroxybenzoate + NAD+ + H2O (R07709, EC 1.14.13.172). Catalysed by naphthalene 1,2-dioxygenase ferredoxin component: NA29_24080; naphthalene 1,2-dioxygenase ferredoxin reductase component: NA29_24095; salicylate 5-hydroxylase large subunit: NA29_24090; salicylate 5-hydroxylase small subunit: NA29_24085. Alternatively: Salicylate + NADPH + Oxygen + H+ <=> 2,5-Dihydroxybenzoate + NADP+ + H2O (R07710, EC 1.14.13.172). Catalysed by naphthalene 1,2-dioxygenase ferredoxin component: NA29_24080; naphthalene 1,2-dioxygenase ferredoxin reductase component: NA29_24095; salicylate 5-hydroxylase large subunit: NA29_24090; salicylate 5-hydroxylase small subunit: NA29_24085.

Reductive pentose phosphate cycle (Calvin cycle) (module M00165, partly present)
Step 1: CO2 + D-Ribulose 1,5-bisphosphate <=> 3-Phospho-D-glycerate. Reaction R00024.
Step 2: 3-Phospho-D-glycerate <=> 3-Phospho-D-glyceroyl phosphate. ATP + 3-Phospho-D-glycerate <=> ADP + 3-Phospho-D-glyceroyl phosphate (R01512, EC 2.7.2.3). Catalysed by phosphoglycerate kinase: NA29_09815.
Step 3: 3-Phospho-D-glyceroyl phosphate <=> D-Glyceraldehyde 3-phosphate. D-Glyceraldehyde 3-phosphate + Orthophosphate + NAD+ <=> 3-Phospho-D-glyceroyl phosphate + NADH + H+ (R01061, EC 1.2.1.12). Catalysed by glyceraldehyde 3-phosphate dehydrogenase (phosphorylating): NA29_01015.
Step 4: D-Glyceraldehyde 3-phosphate <=> Glycerone phosphate (R01015, EC 5.3.1.1). Catalysed by triosephosphate isomerase (TIM): NA29_19240.
Step 5: D-Glyceraldehyde 3-phosphate + Glycerone phosphate <=> D-Fructose 1,6-bisphosphate. D-Fructose 1,6-bisphosphate <=> Glycerone phosphate + D-Glyceraldehyde 3-phosphate (R01068, EC 4.1.2.13). Catalysed by fructose-bisphosphate aldolase, class II: NA29_09825.
Step 6: D-Fructose 1,6-bisphosphate <=> D-Fructose 6-phosphate. D-Fructose 1,6-bisphosphate + H2O <=> D-Fructose 6-phosphate + Orthophosphate (R00762, EC 3.1.3.11). Catalysed by fructose-1,6-bisphosphatase I: NA29_10960.
Step 7: D-Fructose 6-phosphate + D-Glyceraldehyde 3-phosphate <=> D-Erythrose 4-phosphate + D-Xylulose 5-phosphate. Reaction R01067 (NA29_01020), as in step 1 of module M00007.
Step 8: D-Erythrose 4-phosphate + Glycerone phosphate <=> Sedoheptulose 1,7-bisphosphate. Sedoheptulose 1,7-bisphosphate <=> Glycerone phosphate + D-Erythrose 4-phosphate (R01829, EC 4.1.2.13). Catalysed by fructose-bisphosphate aldolase, class II: NA29_09825.
Step 9: From the product of step 7: D-Erythrose 4-phosphate + D-Fructose 6-phosphate <=> Sedoheptulose 7-phosphate + D-Glyceraldehyde 3-phosphate. Reaction R08575 (NA29_17980), as in step 2 of module M00007.
Step 10: From the product of step 8: Sedoheptulose 1,7-bisphosphate <=> Sedoheptulose 7-phosphate. Reaction R01845.
Step 11: Sedoheptulose 7-phosphate + D-Glyceraldehyde 3-phosphate <=> D-Ribose 5-phosphate + D-Xylulose 5-phosphate. Reaction R01641 (NA29_01020), as in step 3 of module M00007.
Step 12: D-Ribose 5-phosphate <=> D-Ribulose 5-phosphate. Reaction R01056 (NA29_17975), as in step 5 of module M00007.
Step 13: From the product of step 11: D-Xylulose 5-phosphate <=> D-Ribulose 5-phosphate. Reaction R01529 (NA29_01530), as in step 4 of module M00007.
Step 14: D-Ribulose 5-phosphate <=> D-Ribulose 1,5-bisphosphate. Reaction R01523.

Pentose phosphate pathway (Pentose phosphate cycle) (module M00004, partly present)
Step 1: beta-D-Glucose 6-phosphate <=> D-Glucono-1,5-lactone 6-phosphate. Reaction R02736 (NA29_22445), as in step 1 of module M00008. Alternatively: beta-D-Glucose 6-phosphate + NAD+ <=> D-Glucono-1,5-lactone 6-phosphate + NADH + H+ (R10907, EC 1.1.1.363). Catalysed by glucose-6-phosphate 1-dehydrogenase: NA29_22445.
Step 2: D-Glucono-1,5-lactone 6-phosphate <=> 6-Phospho-D-gluconate. Reaction R02035 (NA29_22440), as in step 2 of module M00008.
Step 3: 6-Phospho-D-gluconate <=> D-Ribulose 5-phosphate. Reaction R01528 or R10221.
Step 4: D-Ribulose 5-phosphate <=> D-Xylulose 5-phosphate. Reaction R01529 (NA29_01530), as in step 4 of module M00007.
Step 5: From the product of step 3: D-Ribulose 5-phosphate <=> D-Ribose 5-phosphate. Reaction R01056 (NA29_17975), as in step 5 of module M00007.
Step 6: D-Ribose 5-phosphate + D-Xylulose 5-phosphate <=> Sedoheptulose 7-phosphate + D-Glyceraldehyde 3-phosphate. Reaction R01641 (NA29_01020), as in step 3 of module M00007.
Step 7: Sedoheptulose 7-phosphate + D-Glyceraldehyde 3-phosphate <=> D-Erythrose 4-phosphate + D-Fructose 6-phosphate. Reaction R08575 (NA29_17980), as in step 2 of module M00007.
Step 8: D-Erythrose 4-phosphate + D-Xylulose 5-phosphate <=> D-Fructose 6-phosphate + D-Glyceraldehyde 3-phosphate. Reaction R01067 (NA29_01020), as in step 1 of module M00007.
Step 9: D-Fructose 6-phosphate <=> alpha-D-Glucose 6-phosphate. alpha-D-Glucose 6-phosphate <=> D-Fructose 6-phosphate (R13199, EC 5.3.1.9). Catalysed by glucose-6-phosphate isomerase: NA29_14580.
Step 10: alpha-D-Glucose 6-phosphate <=> beta-D-Glucose 6-phosphate (R02739, EC 5.3.1.9). Catalysed by glucose-6-phosphate isomerase: NA29_14580.

Reductive citrate cycle (Arnon-Buchanan cycle) (module M00173, partly present)
Step 1: Acetyl-CoA <=> Pyruvate. Reaction R01196 or R10866.
Step 2: Pyruvate <=> Phosphoenolpyruvate. ATP + Pyruvate + H2O <=> AMP + Phosphoenolpyruvate + Orthophosphate (R00199, EC 2.7.9.2). Catalysed by pyruvate, water dikinase: NA29_17320.
Step 3: Phosphoenolpyruvate <=> Oxaloacetate. Orthophosphate + Oxaloacetate <=> H2O + Phosphoenolpyruvate + CO2 (R00345, EC 4.1.1.31). Catalysed by phosphoenolpyruvate carboxylase: NA29_21680.
Step 4: Oxaloacetate <=> (S)-Malate. Reaction R00342 (NA29_19010), as in step 8 of module M00982.
Step 5: (S)-Malate <=> Fumarate. Reaction R01082 (NA29_09200, NA29_04105), as in step 7 of module M00982.
Step 6: Fumarate <=> Succinate. Reaction R02164 (NA29_12925, NA29_18990, NA29_18985, NA29_12935, NA29_19000, NA29_18995), as in step 6 of module M00982.
Step 7: Succinate <=> Succinyl-CoA. ATP + Succinate + CoA <=> ADP + Orthophosphate + Succinyl-CoA (R00405, EC 6.2.1.5). Catalysed by succinyl-CoA synthetase alpha subunit: NA29_00615; succinyl-CoA synthetase beta subunit: NA29_00620.
Step 8: Succinyl-CoA <=> 2-Oxoglutarate. Reaction R01197.
Step 9: 2-Oxoglutarate <=> Isocitrate. Isocitrate + NADP+ <=> 2-Oxoglutarate + CO2 + NADPH + H+ (R00267, EC 1.1.1.42). Catalysed by isocitrate dehydrogenase: NA29_11260, NA29_24140.
Step 10: Isocitrate <=> cis-Aconitate. Isocitrate <=> cis-Aconitate + H2O (R01900, EC 4.2.1.3). Catalysed by aconitate hydratase: NA29_15695, NA29_19020; aconitate hydratase 2 / 2-methylisocitrate dehydratase: NA29_12910.
Step 11: cis-Aconitate <=> Citrate. Citrate <=> cis-Aconitate + H2O (R01325, EC 4.2.1.3). Catalysed by aconitate hydratase: NA29_15695, NA29_19020; aconitate hydratase 2 / 2-methylisocitrate dehydratase: NA29_12910.
Step 12: Citrate <=> (3S)-Citryl-CoA. Reaction R01322.
Step 13: (3S)-Citryl-CoA <=> Oxaloacetate + Acetyl-CoA. Reaction R00354.

Catechol meta-cleavage, catechol => acetyl-CoA / 4-methylcatechol => propanoyl-CoA (module M00569, partly present)
Step 1: Catechol <=> 2-Hydroxymuconate semialdehyde. Reaction R00816.
Step 2: 2-Hydroxymuconate semialdehyde <=> 2-Hydroxymuconate. 2-Hydroxymuconate semialdehyde + NAD+ + H2O <=> 2-Hydroxymuconate + NADH + H+ (R02762, EC 1.2.1.85). Catalysed by aminomuconate-semialdehyde/2-hydroxymuconate-6-semialdehyde dehydrogenase: NA29_07455, NA29_10890.
Step 3: 2-Hydroxymuconate <=> gamma-Oxalocrotonate (R03966, EC 5.3.2.6). Catalysed by 4-oxalocrotonate tautomerase: NA29_12060, NA29_15740, NA29_22530, NA29_23805.
Step 4: gamma-Oxalocrotonate <=> 2-Hydroxy-2,4-pentadienoate. gamma-Oxalocrotonate <=> 2-Hydroxy-2,4-pentadienoate + CO2 (R02602, EC 4.1.1.77). Catalysed by 2-oxo-3-hexenedioate decarboxylase: NA29_22520.
Step 5: 2-Hydroxy-2,4-pentadienoate <=> 4-Hydroxy-2-oxopentanoate. 2-Hydroxy-2,4-pentadienoate + H2O <=> 4-Hydroxy-2-oxopentanoate (R02601, EC 4.2.1.80). Catalysed by 2-keto-4-pentenoate hydratase: NA29_07820, NA29_20525, NA29_22525.
Step 6: 4-Hydroxy-2-oxopentanoate <=> Pyruvate + Acetaldehyde. Acetaldehyde + Pyruvate <=> 4-Hydroxy-2-oxopentanoate (R00750, EC 4.1.3.39). Catalysed by 4-hydroxy 2-oxovalerate aldolase: NA29_20920.
Step 7: Acetaldehyde <=> Acetyl-CoA. Acetaldehyde + CoA + NAD+ <=> Acetyl-CoA + NADH + H+ (R00228, EC 1.2.1.10). Catalysed by acetaldehyde dehydrogenase: NA29_20925.
Step 8: New starting compound: 4-Methylcatechol <=> 2-Hydroxy-5-methyl-cis,cis-muconic semialdehyde. Reaction R05295.
Step 9: 2-Hydroxy-5-methyl-cis,cis-muconic semialdehyde <=> 2-Hydroxy-5-methyl-cis,cis-muconate. 2-Hydroxy-5-methyl-cis,cis-muconic semialdehyde + NAD+ + H2O <=> 2-Hydroxy-5-methyl-cis,cis-muconate + NADH + H+ (R05353, EC 1.2.1.85). Catalysed by aminomuconate-semialdehyde/2-hydroxymuconate-6-semialdehyde dehydrogenase: NA29_07455, NA29_10890.
Step 10: 2-Hydroxy-5-methyl-cis,cis-muconate <=> 2-Oxo-5-methyl-cis-muconate (R05389, EC 5.3.2.6). Catalysed by 4-oxalocrotonate tautomerase: NA29_12060, NA29_15740, NA29_22530, NA29_23805.
Step 11: 2-Oxo-5-methyl-cis-muconate <=> 2-Hydroxy-cis-hex-2,4-dienoate. 2-Oxo-5-methyl-cis-muconate <=> 2-Hydroxy-cis-hex-2,4-dienoate + CO2 (R05374, EC 4.1.1.77). Catalysed by 2-oxo-3-hexenedioate decarboxylase: NA29_22520.
Step 12: 2-Hydroxy-cis-hex-2,4-dienoate <=> 4-Hydroxy-2-oxohexanoic acid. Reaction R05864.
Step 13: 4-Hydroxy-2-oxohexanoic acid <=> Pyruvate + Propanal. Reaction R05298.
Step 14: Propanal <=> Propanoyl-CoA. Reaction R09097.

Formaldehyde assimilation, serine pathway (module M00346, partly present)
Step 1: Glycine <=> L-Serine. 5,10-Methylenetetrahydrofolate + Glycine + H2O <=> Tetrahydrofolate + L-Serine (R00945, EC 2.1.2.1). Catalysed by glycine hydroxymethyltransferase: glyA (NA29_10760).
Step 2: L-Serine <=> Hydroxypyruvate. L-Serine + Glyoxylate <=> Hydroxypyruvate + Glycine (R00588, EC 2.6.1.45). Catalysed by alanine-glyoxylate transaminase / serine-glyoxylate transaminase / serine-pyruvate transaminase: NA29_10420.
Step 3: Hydroxypyruvate <=> D-Glycerate. D-Glycerate + NAD+ <=> Hydroxypyruvate + NADH + H+ (R01388, EC 1.1.1.81). Catalysed by glyoxylate/hydroxypyruvate/2-ketogluconate reductase: NA29_08865, NA29_25145.
Step 4: D-Glycerate <=> 2-Phospho-D-glycerate. D-Glycerate + ATP <=> 2-Phospho-D-glycerate + ADP (R08572, EC 2.7.1.165). Catalysed by glycerate 2-kinase: NA29_12415.
Step 5: 2-Phospho-D-glycerate <=> Phosphoenolpyruvate. 2-Phospho-D-glycerate <=> Phosphoenolpyruvate + H2O (R00658, EC 4.2.1.11). Catalysed by enolase 1/2/3: NA29_19355.
Step 6: Phosphoenolpyruvate <=> Oxaloacetate. Reaction R00345 (NA29_21680), as in step 3 of module M00173.
Step 7: Oxaloacetate <=> (S)-Malate. Reaction R00342 (NA29_19010), as in step 8 of module M00982.
Step 8: (S)-Malate <=> L-Malyl-CoA. Reaction R01256.
Step 9: L-Malyl-CoA <=> Glyoxylate. Reaction R00473.
Step 10: Glyoxylate <=> Glycine. Reaction R00588 (NA29_10420), as in step 2 of module M00346.

Phenylacetate degradation, phenylaxetate => acetyl-CoA/succinyl-CoA (module M00878, partly present)
Step 1: Phenylacetic acid <=> Phenylacetyl-CoA. ATP + Phenylacetic acid + CoA <=> AMP + Diphosphate + Phenylacetyl-CoA (R02539, EC 6.2.1.30). Catalysed by phenylacetate-CoA ligase: NA29_01510.
Step 2: Phenylacetyl-CoA <=> 2-(1,2-Epoxy-1,2-dihydrophenyl)acetyl-CoA. Phenylacetyl-CoA + Oxygen + NADPH + H+ <=> 2-(1,2-Epoxy-1,2-dihydrophenyl)acetyl-CoA + H2O + NADP+ (R09838, EC 1.14.13.149). Catalysed by ring-1,2-phenylacetyl-CoA epoxidase subunit PaaA: NA29_03055; ring-1,2-phenylacetyl-CoA epoxidase subunit PaaB: NA29_03060; ring-1,2-phenylacetyl-CoA epoxidase subunit PaaC: NA29_03065; ring-1,2-phenylacetyl-CoA epoxidase subunit PaaD: NA29_03070; ring-1,2-phenylacetyl-CoA epoxidase subunit PaaE: NA29_03075.
Step 3: 2-(1,2-Epoxy-1,2-dihydrophenyl)acetyl-CoA <=> 2-Oxepin-2(3H)-ylideneacetyl-CoA (R09837, EC 5.3.3.18). Catalysed by 2-(1,2-epoxy-1,2-dihydrophenyl)acetyl-CoA isomerase: NA29_01500.
Step 4: 2-Oxepin-2(3H)-ylideneacetyl-CoA <=> 3-Oxo-5,6-dehydrosuberyl-CoA semialdehyde. Reaction R09836.
Step 5: 3-Oxo-5,6-dehydrosuberyl-CoA semialdehyde <=> 3-Oxo-5,6-dehydrosuberyl-CoA. Reaction R09820.
Step 6: 3-Oxo-5,6-dehydrosuberyl-CoA <=> 5-Carboxy-2-pentenoyl-CoA. 3-Oxo-5,6-dehydrosuberyl-CoA + CoA <=> 5-Carboxy-2-pentenoyl-CoA + Acetyl-CoA (R09839, EC 2.3.1.223). Catalysed by 2-(1,2-epoxy-1,2-dihydrophenyl)acetyl-CoA isomerase: NA29_01500.
Step 7: 5-Carboxy-2-pentenoyl-CoA <=> (3S)-3-Hydroxyadipyl-CoA. 5-Carboxy-2-pentenoyl-CoA + H2O <=> (3S)-3-Hydroxyadipyl-CoA (R06942, EC 4.2.1.17). Catalysed by enoyl-CoA hydratase: NA29_01485.
Step 8: (3S)-3-Hydroxyadipyl-CoA <=> 3-Oxoadipyl-CoA. (3S)-3-Hydroxyadipyl-CoA + NAD+ <=> 3-Oxoadipyl-CoA + NADH + H+ (R06941, EC 1.1.1.157). Catalysed by 3-hydroxybutyryl-CoA dehydrogenase: NA29_06170, NA29_19080.
Step 9: 3-Oxoadipyl-CoA <=> Succinyl-CoA. Succinyl-CoA + Acetyl-CoA <=> CoA + 3-Oxoadipyl-CoA (R00829, EC 2.3.1.16, 2.3.1.174). Catalysed by acetyl-CoA acyltransferase: NA29_08720; 3-oxoadipyl-CoA thiolase: NA29_01495, NA29_08000.

Trans-cinnamate degradation, trans-cinnamate => acetyl-CoA (module M00545, partly present)
Step 1: trans-Cinnamate <=> cis-3-(3-Carboxyethenyl)-3,5-cyclohexadiene-1,2-diol. trans-Cinnamate + Oxygen + NADH + H+ <=> cis-3-(3-Carboxyethenyl)-3,5-cyclohexadiene-1,2-diol + NAD+ (R06783, EC 1.14.12.19). Catalysed by 3-phenylpropionate/trans-cinnamate dioxygenase ferredoxin reductase component: NA29_13010, NA29_14990; 3-phenylpropionate/trans-cinnamate dioxygenase ferredoxin component: NA29_13005.
Step 2: cis-3-(3-Carboxyethenyl)-3,5-cyclohexadiene-1,2-diol <=> trans-2,3-Dihydroxycinnamate. Reaction R06785.
Step 3: From the substrate of step 1: trans-Cinnamate => trans-3-Hydroxycinnamate. Reaction R06781.
Step 4: trans-3-Hydroxycinnamate <=> trans-2,3-Dihydroxycinnamate. Reaction R06787.
Step 5: trans-2,3-Dihydroxycinnamate <=> 2-Hydroxy-6-ketononatrienedioate. trans-2,3-Dihydroxycinnamate + Oxygen <=> 2-Hydroxy-6-ketononatrienedioate (R06788, EC 1.13.11.16). Catalysed by 2,3-dihydroxyphenylpropionate 1,2-dioxygenase: mhpB (NA29_07815).
Step 6: 2-Hydroxy-6-ketononatrienedioate <=> 2-Hydroxy-2,4-pentadienoate. Reaction R06789.
Step 7: 2-Hydroxy-2,4-pentadienoate <=> 4-Hydroxy-2-oxopentanoate. Reaction R02601 (NA29_07820, NA29_20525, NA29_22525), as in step 5 of module M00569.
Step 8: 4-Hydroxy-2-oxopentanoate <=> Acetaldehyde. Reaction R00750 (NA29_20920), as in step 6 of module M00569.
Step 9: Acetaldehyde <=> Acetyl-CoA. Reaction R00228 (NA29_20925), as in step 7 of module M00569.

Ectoine degradation, ectoine => aspartate (module M00919, partly present)
Step 1: Ectoine <=> N(alpha)-Acetyl-L-2,4-diaminobutyrate. Reaction R09800.
Step 2: N(alpha)-Acetyl-L-2,4-diaminobutyrate <=> L-2,4-Diaminobutanoate. N(alpha)-Acetyl-L-2,4-diaminobutyrate + H2O <=> L-2,4-Diaminobutanoate + Acetate (R09801, EC 3.5.1.125). Catalysed by N2-acetyl-L-2,4-diaminobutanoate deacetylase: NA29_09675.
Step 3: L-2,4-Diaminobutanoate <=> L-Aspartate 4-semialdehyde. L-Glutamate + L-Aspartate 4-semialdehyde <=> 2-Oxoglutarate + L-2,4-Diaminobutanoate (R06977, EC 2.6.1.76). Catalysed by L-2,4-diaminobutyrate transaminase: NA29_09660.
Step 4: L-Aspartate 4-semialdehyde <=> L-Aspartate. L-Aspartate 4-semialdehyde + NAD+ + H2O <=> L-Aspartate + NADH + H+ (R09805, EC 1.2.1.-). Catalysed by aspartate-semialdehyde dehydrogenase: NA29_09665.

Dimethylsulfoniopropionate (DMSP) degradation, demethylation pathway, DMSP => methanethiol (module M00990, partly present)
Step 1: S,S-Dimethyl-beta-propiothetin <=> 3-(Methylthio)propanoate. Reaction R10333.
Step 2: 3-(Methylthio)propanoate <=> 3-(Methylthio)propanoyl-CoA. ATP + 3-(Methylthio)propanoate + CoA <=> AMP + Diphosphate + 3-(Methylthio)propanoyl-CoA (R10820, EC 6.2.1.44). Catalysed by 3-(methylthio)propionyl---CoA ligase: NA29_14630.
Step 3: 3-(Methylthio)propanoyl-CoA <=> 3-(Methylthio)acryloyl-CoA. 3-(Methylthio)propanoyl-CoA + Acceptor <=> 3-(Methylthio)acryloyl-CoA + Reduced acceptor (R11130, EC 1.3.99.41). Catalysed by 3-(methylsulfanyl)propanoyl-CoA dehydrogenase: NA29_21850.
Step 4: 3-(Methylthio)acryloyl-CoA <=> Methanethiol + Acetaldehyde. 3-(Methylthio)acryloyl-CoA + 2 H2O <=> Acetaldehyde + Methanethiol + CoA + CO2 (R10936, EC 4.2.1.155). Catalysed by (methylthio)acryloyl-CoA hydratase: NA29_15325.

Further reactions
* Acetyl-CoA <=> Malonyl-CoA. ATP + Acetyl-CoA + HCO3- <=> ADP + Orthophosphate + Malonyl-CoA (R00742, EC 6.4.1.2). Catalysed by acetyl-CoA carboxylase, biotin carboxylase subunit: NA29_01145; acetyl-CoA carboxylase carboxyl transferase subunit alpha: NA29_18785; acetyl-CoA carboxylase carboxyl transferase subunit beta: NA29_18915; acetyl-CoA carboxylase biotin carboxyl carrier protein: NA29_01140.
* 3-Hydroxypropionyl-CoA <=> Propenoyl-CoA. 3-Hydroxypropionyl-CoA <=> Propenoyl-CoA + H2O (R03045, EC 4.2.1.17). Catalysed by enoyl-CoA hydratase: NA29_01485.
* Propenoyl-CoA <=> Propanoyl-CoA. Propanoyl-CoA + NADP+ <=> Propenoyl-CoA + NADPH + H+ (R00919, EC 1.3.1.-). Catalysed by acrylyl-CoA reductase (NADPH): NA29_16745.
* Crotonoyl-CoA <=> (S)-3-Hydroxybutanoyl-CoA. (S)-3-Hydroxybutanoyl-CoA <=> Crotonoyl-CoA + H2O (R03026, EC 4.2.1.17). Catalysed by enoyl-CoA hydratase: NA29_01485.
* (S)-3-Hydroxybutanoyl-CoA <=> Acetoacetyl-CoA. (S)-3-Hydroxybutanoyl-CoA + NAD+ <=> Acetoacetyl-CoA + NADH + H+ (R01975, EC 1.1.1.35). Catalysed by 3-hydroxyacyl-CoA dehydrogenase: NA29_08715, NA29_14655.
* Acetoacetyl-CoA <=> Acetyl-CoA. 2 Acetyl-CoA <=> CoA + Acetoacetyl-CoA (R00238, EC 2.3.1.16, 2.3.1.9). Catalysed by acetyl-CoA C-acetyltransferase: NA29_04855, NA29_06345, NA29_14150, NA29_14175, NA29_14505, NA29_23450; acetyl-CoA acyltransferase: NA29_08720.
* Acetoacetyl-CoA <=> (R)-3-Hydroxybutanoyl-CoA. (R)-3-Hydroxybutanoyl-CoA + NADP+ <=> Acetoacetyl-CoA + NADPH + H+ (R01977, EC 1.1.1.36). Catalysed by acetoacetyl-CoA reductase: NA29_15020.
* Oxaloacetate + Acetyl-CoA <=> Citrate. Citrate + CoA <=> Acetyl-CoA + H2O + Oxaloacetate (R00351, EC 2.3.3.1, 2.3.3.5). Catalysed by citrate synthase: NA29_16495, NA29_18975, NA29_21180; 2-methylcitrate synthase: NA29_12380.
* Isocitrate <=> Oxalosuccinate. Isocitrate + NADP+ <=> Oxalosuccinate + NADPH + H+ (R01899, EC 1.1.1.42). Catalysed by isocitrate dehydrogenase: NA29_11260, NA29_24140.
* Oxalosuccinate <=> 2-Oxoglutarate. Oxalosuccinate <=> 2-Oxoglutarate + CO2 (R00268, EC 1.1.1.42). Catalysed by isocitrate dehydrogenase: NA29_11260, NA29_24140.
* 2-Oxoglutarate <=> L-Glutamate. L-Glutamate + NADP+ + H2O <=> 2-Oxoglutarate + Ammonia + NADPH + H+ (R00248, EC 1.4.1.13, 1.4.1.3, 1.4.1.4). Catalysed by glutamate dehydrogenase (NAD(P)+): NA29_08745; glutamate dehydrogenase (NADP+): NA29_04380; glutamate synthase (NADPH) large chain: NA29_02520; glutamate synthase (NADPH) small chain: gltD (NA29_02515).
* 5-Aminopentanoate <=> 5-Oxopentanoate. 5-Aminopentanoate + 2-Oxoglutarate <=> 5-Oxopentanoate + L-Glutamate (R02274, EC 2.6.1.48). Catalysed by 4-aminobutyrate aminotransferase / (S)-3-amino-2-methylpropionate transaminase / 5-aminovalerate transaminase: NA29_11755.
* 5-Oxopentanoate <=> Glutarate. 5-Oxopentanoate + NAD+ + H2O <=> Glutarate + NADH + H+ (R02401, EC 1.2.1.20). Catalysed by succinate-semialdehyde dehydrogenase / glutarate-semialdehyde dehydrogenase: gabD (NA29_09650), gabD (NA29_10395), gabD (NA29_11770), NA29_15995, NA29_16050, gabD (NA29_22605).
* Glutarate <=> Glutaryl-CoA. Glutarate + Succinyl-CoA <=> Glutaryl-CoA + Succinate (R13035, EC 2.8.3.-). Catalysed by glutaryl-CoA transferase: NA29_12040.
* Glutaryl-CoA <=> Crotonoyl-CoA. Glutaryl-CoA + Electron-transferring flavoprotein <=> Crotonoyl-CoA + Reduced electron-transferring flavoprotein + CO2 (R02488, EC 1.3.8.6). Catalysed by glutaryl-CoA dehydrogenase: NA29_10005.
* L-Lysine <=> D-Lysine (R00460, EC 5.1.1.10). Catalysed by amino-acid racemase: NA29_21290.
